Fatty acid synthesis in an organism or community that the file does not name
Subsystem of model_carveme (pg42876/Project_DraftModels), a genome-scale metabolic model of an organism or community that the file does not name. It holds 3 reactions and 1 gene.
The model file names no subsystems; reactions are grouped by the subsystem or pathway that their identifiers have in BiGG, VMH, KEGG or MetaCyc, so a group may be only a fragment of its pathway.

- Acetyl-CoA + 23 H+ + 8 Malonyl CoA + 16 Nicotinamide adenine dinucleotide phosphate - reduced → 8 CO2 + 9 Coenzyme A + 7 H2O + 16 Nicotinamide adenine dinucleotide phosphate + Octadecanoate (n-C18:0) in the cytosol. B-ketoacyl synthetase (octadecanoate) (EC 2.3.1.41), encoded by tr_K2R158_K2R158_METFP.
- Acetyl-CoA + 22 H+ + 8 Malonyl CoA + 15 Nicotinamide adenine dinucleotide phosphate - reduced → 8 CO2 + 9 Coenzyme A + 7 H2O + 15 Nicotinamide adenine dinucleotide phosphate + Octadecenoate (n-C18:1) in the cytosol. B-ketoacyl synthetase (n-C18:1), encoded by tr_K2R158_K2R158_METFP.
- Acetyl-CoA + 19 H+ + 7 Malonyl CoA + 13 Nicotinamide adenine dinucleotide phosphate - reduced → 7 CO2 + 8 Coenzyme A + 6 H2O + Hexadecenoate (n-C16:1) + 13 Nicotinamide adenine dinucleotide phosphate in the cytosol. B-ketoacyl synthetase (n-C16:1), encoded by tr_K2R158_K2R158_METFP.